Lipoic acid metabolism - Corynebacterium sp. NML98-0116
KEGG pathway corn00785
Organism: Corynebacterium sp. NML98-0116 (Prokaryotes > Bacteria > Actinomycetota > Corynebacterium)
Derived from the reference map by orthology, which does not show that the pathway is active here.
Only part of this genome's gene assignments is listed here.
Class: Metabolism > Metabolism of cofactors and vitamins

[Pyruvate oxidation, pyruvate => acetyl-CoA (module M00307, complete in this genome)]
(1) Pyruvate + Thiamin diphosphate => 2-(alpha-Hydroxyethyl)thiamine diphosphate. Pyruvate + Thiamin diphosphate <=> 2-(alpha-Hydroxyethyl)thiamine diphosphate + CO2 (R00014, EC 1.2.4.1). Catalysed by pyruvate dehydrogenase E1 component: BJP05_03165.
(2) 2-(alpha-Hydroxyethyl)thiamine diphosphate + Enzyme N6-(lipoyl)lysine <=> [Dihydrolipoyllysine-residue acetyltransferase] S-acetyldihydrolipoyllysine + Thiamin diphosphate (R03270, EC 1.2.4.1). Catalysed by pyruvate dehydrogenase E1 component: BJP05_03165.
(3) [Dihydrolipoyllysine-residue acetyltransferase] S-acetyldihydrolipoyllysine => Acetyl-CoA + Enzyme N6-(dihydrolipoyl)lysine. Acetyl-CoA + Enzyme N6-(dihydrolipoyl)lysine <=> CoA + [Dihydrolipoyllysine-residue acetyltransferase] S-acetyldihydrolipoyllysine (R02569, EC 2.3.1.12). Catalysed by pyruvate dehydrogenase E2 component (dihydrolipoyllysine-residue acetyltransferase): BJP05_03375.
Alternative to steps 1-3: Pyruvate => Acetyl-CoA. Pyruvate + CoA + NAD+ <=> Acetyl-CoA + CO2 + NADH + H+ (R00209, EC 1.2.1.104). Catalysed by pyruvate dehydrogenase E1 component: BJP05_03165; dihydrolipoyl dehydrogenase: BJP05_09665; pyruvate dehydrogenase E2 component (dihydrolipoyllysine-residue acetyltransferase): BJP05_03375.
(4) Enzyme N6-(dihydrolipoyl)lysine <=> Enzyme N6-(lipoyl)lysine. Enzyme N6-(dihydrolipoyl)lysine + NAD+ <=> Enzyme N6-(lipoyl)lysine + NADH + H+ (R07618, EC 1.8.1.4). Catalysed by dihydrolipoyl dehydrogenase: BJP05_09665.

[Lipoic acid biosynthesis, plants and bacteria, octanoyl-ACP => dihydrolipoyl-E2/H (module M00881, complete in this genome)]
(1) Octanoyl-[acp] => [Lipoyl-carrier protein E2]-N6-octanoyl-L-lysine. Octanoyl-[acp] + Lipoyl-carrier protein E2 <=> [Lipoyl-carrier protein E2]-N6-octanoyl-L-lysine + Acyl-carrier protein (R12427, EC 2.3.1.181). Catalysed by lipoyl(octanoyl) transferase: BJP05_03355.
(2) [Lipoyl-carrier protein E2]-N6-octanoyl-L-lysine => Enzyme N6-(dihydrolipoyl)lysine. [Lipoyl-carrier protein E2]-N6-octanoyl-L-lysine + [Fe-S] cluster scaffold protein carrying a [4Fe-4S]2+ cluster + 2 S-Adenosyl-L-methionine + 2 Reduced [2Fe-2S] ferredoxin + 8 H+ <=> Enzyme N6-(dihydrolipoyl)lysine + [Fe-S] cluster scaffold protein + 2 Hydrogen sulfide + 4 Fe2+ + 2 L-Methionine + 2 5'-Deoxyadenosine + 2 Oxidized [2Fe-2S] ferredoxin (R12423, EC 2.8.1.8). Catalysed by lipoyl synthase: BJP05_03350.
(3) From the substrate of step 1: Octanoyl-[acp] => [Glycine cleavage system H]-N6-octanoyl-L-lysine. Octanoyl-[acp] + Glycine cleavage system H <=> [Glycine cleavage system H]-N6-octanoyl-L-lysine + Acyl-carrier protein (R12428, EC 2.3.1.181). Catalysed by lipoyl(octanoyl) transferase: BJP05_03355.
(4) [Glycine cleavage system H]-N6-octanoyl-L-lysine => Dihydrolipoylprotein. [Glycine cleavage system H]-N6-octanoyl-L-lysine + [Fe-S] cluster scaffold protein carrying a [4Fe-4S]2+ cluster + 2 S-Adenosyl-L-methionine + 2 Reduced [2Fe-2S] ferredoxin + 8 H+ <=> Dihydrolipoylprotein + [Fe-S] cluster scaffold protein + 2 Hydrogen sulfide + 4 Fe2+ + 2 L-Methionine + 2 5'-Deoxyadenosine + 2 Oxidized [2Fe-2S] ferredoxin (R12424, EC 2.8.1.8). Catalysed by lipoyl synthase: BJP05_03350.

[Glycine cleavage system (module M00621, complete in this genome)]
(1) Glycine + Lipoylprotein <=> [Protein]-S8-aminomethyldihydrolipoyllysine + CO2 (R03425, EC 1.4.4.2). Catalysed by glycine cleavage system P protein (glycine dehydrogenase): BJP05_03370.
(2) [Protein]-S8-aminomethyldihydrolipoyllysine + Tetrahydrofolate <=> Dihydrolipoylprotein + 5,10-Methylenetetrahydrofolate + Ammonia (R04125, EC 2.1.2.10). Catalysed by glycine cleavage system T protein (aminomethyltransferase): BJP05_03365.
(3) Dihydrolipoylprotein <=> Lipoylprotein. Dihydrolipoylprotein + NAD+ <=> Lipoylprotein + NADH + H+ (R03815, EC 1.8.1.4). Catalysed by dihydrolipoyl dehydrogenase: BJP05_09665.
(4) From the substrate of step 2: Glycine + Tetrahydrofolate => Ammonia + 5,10-Methylenetetrahydrofolate. Glycine + Tetrahydrofolate + NAD+ <=> 5,10-Methylenetetrahydrofolate + Ammonia + CO2 + NADH + H+ (R01221, EC 1.4.1.27). Catalysed by glycine cleavage system P protein (glycine dehydrogenase): BJP05_03370; dihydrolipoyl dehydrogenase: BJP05_09665; glycine cleavage system T protein (aminomethyltransferase): BJP05_03365; glycine cleavage system H protein: BJP05_03360.

[Further reactions]
2-Oxoglutarate + Thiamin diphosphate => 3-Carboxy-1-hydroxypropyl-ThPP. 2-Oxoglutarate + Thiamin diphosphate <=> 3-Carboxy-1-hydroxypropyl-ThPP + CO2 (R00621, EC 1.2.4.2). Catalysed by multifunctional 2-oxoglutarate metabolism enzyme: kgd (BJP05_06310).
3-Carboxy-1-hydroxypropyl-ThPP + Enzyme N6-(lipoyl)lysine <=> [Dihydrolipoyllysine-residue succinyltransferase] S-succinyldihydrolipoyllysine + Thiamin diphosphate (R03316, EC 1.2.4.2). Catalysed by multifunctional 2-oxoglutarate metabolism enzyme: kgd.
[Dihydrolipoyllysine-residue succinyltransferase] S-succinyldihydrolipoyllysine => Succinyl-CoA + Enzyme N6-(dihydrolipoyl)lysine. Succinyl-CoA + Enzyme N6-(dihydrolipoyl)lysine <=> CoA + [Dihydrolipoyllysine-residue succinyltransferase] S-succinyldihydrolipoyllysine (R02570, EC 2.3.1.61). Catalysed by multifunctional 2-oxoglutarate metabolism enzyme: kgd.

[Modules complete in this genome]
Glycine cleavage system (M00621)
Pyruvate oxidation, pyruvate => acetyl-CoA (M00307)
Lipoic acid biosynthesis, plants and bacteria, octanoyl-ACP => dihydrolipoyl-E2/H (M00881)
